One subsystem of Bacteria_sp_5 (MetabioinfomicsLab/Sanguineti_2025_code), a genome-scale metabolic model of an organism or community that the file does not name: 3 reactions and 1 gene.

- H+ + Pretyrosine => H2O + CO2 + L-Phenylalanine in the cytosol. L-arogenate hydro-lyase (decarboxylating; L-phenylalanine-forming) (EC 4.2.1.51), encoded by mca_mca_bin_89263_contig_44350_1917_2963.
- Chorismate => Prephenate in the cytosol. Chorismate pyruvatemutase (EC 5.4.99.5), encoded by mca_mca_bin_89263_contig_44350_1917_2963.
- H+ + Prephenate => H2O + CO2 + Phenylpyruvate in the cytosol. prephenate hydro-lyase (decarboxylating; phenylpyruvate-forming) (EC 4.2.1.51), encoded by mca_mca_bin_89263_contig_44350_1917_2963.

Subsystem: seed.pwy27